L-tryptophan degradation V (side chain pathway) in an organism or community that the file does not name
Subsystem of BL7 (wtscott31/megasphaera-mjr8396c-gem), a genome-scale metabolic model of an organism or community that the file does not name. It holds 30 reactions and 4 genes.

- H2O + NAD + Acetaldehyde => 2 H+ + NADH + Acetate in the cytosol. Acetaldehyde:NAD+ oxidoreductase (EC 1.2.1.3), encoded by APHX01000023_1_130 or APHX01000023_1_75. KEGG R00710; MetaNetX MNXR95749.
- H2O + NADP + Acetaldehyde => 2 H+ + NADPH + Acetate in the cytosol. Acetaldehyde:NADP+ oxidoreductase (EC 1.2.1.4), encoded by APHX01000023_1_130 or APHX01000023_1_75. KEGG R00711; MetaNetX MNXR95750.
- 2 H+ + NADH + beta-Alanine <=> H2O + NAD + 3-Aminopropanal in the cytosol. 3-aminopropanal:NAD+ oxidoreductase (EC 1.2.1.3), encoded by APHX01000023_1_130 or APHX01000023_1_75. KEGG R00904; MetaNetX MNXR95748.
- NAD + Glycerol <=> H+ + NADH + D-Glyceraldehyde in the cytosol. Glycerol:NAD+ oxidoreductase (EC 1.1.1.21), encoded by APHX01000015_1_26 or APHX01000057_1_6. KEGG R01036; MetaNetX MNXR95709.
- H2O + NAD + alpha-Tolualdehyde <=> H+ + NADH + PACT in the cytosol. Phenylacetaldehyde:NAD+ oxidoreductase (EC 1.2.1.39), encoded by APHX01000023_1_130 or APHX01000023_1_75. KEGG R02536; MetaNetX MNXR95743.
- H2O + NADP + alpha-Tolualdehyde <=> H+ + NADPH + PACT in the cytosol. Aldehyde:NADP+ oxidoreductase (EC 1.2.1.5), encoded by APHX01000023_1_130 or APHX01000023_1_75. KEGG R02537; MetaNetX MNXR95742.
- H2O + NAD + 4-Hydroxyphenylacetaldehyde <=> 2 H+ + NADH + 4-Hydroxyphenylacetate in the cytosol. 4-Hydroxyphenylacetaldehyde:NAD+ oxidoreductase (EC 1.2.1.29), encoded by APHX01000023_1_130 or APHX01000023_1_75. MetaNetX MNXR95004.
- H2O + NADP + 4-Hydroxyphenylacetaldehyde <=> 2 H+ + NADPH + 4-Hydroxyphenylacetate in the cytosol. 4-Hydroxyphenylacetaldehyde:NADP+ oxidoreductase (EC 1.2.1.5), encoded by APHX01000023_1_130 or APHX01000023_1_75. MetaNetX MNXR95016.
- H2O + NAD + Protocatechuatealdehyde <=> 2 H+ + NADH + Homoprotocatechuate in the cytosol. 3,4-Dihydroxyphenylacetaldehyde:NAD+ oxidoreductase (EC 1.2.1.3), encoded by APHX01000023_1_130 or APHX01000023_1_75. KEGG R03300; MetaNetX MNXR94831.
- H2O + NADP + Protocatechuatealdehyde <=> 2 H+ + NADPH + Homoprotocatechuate in the cytosol. 3,4-Dihydroxyphenylacetaldehyde:NADP+ oxidoreductase (EC 1.2.1.5), encoded by APHX01000023_1_130 or APHX01000023_1_75. KEGG R03302; MetaNetX MNXR94839.
- H2O + NAD + 3,4-Dihydroxymandelaldehyde <=> 2 H+ + NADH + Dihydroxymandelic acid in the cytosol. 3,4-Dihydroxymandelaldehyde:NAD+ oxidoreductase (EC 1.2.1.3), encoded by APHX01000023_1_130 or APHX01000023_1_75. KEGG R04882; MetaNetX MNXR109188.
- H2O + NADP + 3,4-Dihydroxymandelaldehyde <=> 2 H+ + NADPH + Dihydroxymandelic acid in the cytosol. 3,4-Dihydroxymandelaldehyde:NADP+ oxidoreductase (EC 1.2.1.5), encoded by APHX01000023_1_130 or APHX01000023_1_75. KEGG R04883; MetaNetX MNXR109189.
- H2O + NAD + 3-Methoxy-4-hydroxyphenylacetaldehyde <=> 2 H+ + NADH + Homovanillate in the cytosol. 3-Methoxy-4-hydroxyphenylacetaldehyde:NAD+ oxidoreductase (EC 1.2.1.5), encoded by APHX01000023_1_130 or APHX01000023_1_75. KEGG R04888; MetaNetX MNXR109194.
- H2O + NADP + 3-Methoxy-4-hydroxyphenylacetaldehyde <=> 2 H+ + NADPH + Homovanillate in the cytosol. 3-Methoxy-4-hydroxyphenylacetaldehyde:NADP+ oxidoreductase (EC 1.2.1.5), encoded by APHX01000023_1_130 or APHX01000023_1_75. KEGG R04889; MetaNetX MNXR109195.
- H2O + NAD + 3-Methoxy-4-hydroxyphenylglycolaldehyde <=> 2 H+ + NADH + Vanillylmandelic acid in the cytosol. 3-Methoxy-4-hydroxyphenylglycolaldehyde:NAD+ oxidoreductase (EC 1.2.1.3), encoded by APHX01000023_1_130 or APHX01000023_1_75. KEGG R04891; MetaNetX MNXR109196.
- H2O + NADP + 3-Methoxy-4-hydroxyphenylglycolaldehyde <=> 2 H+ + NADPH + Vanillylmandelic acid in the cytosol. 3-Methoxy-4-hydroxyphenylglycolaldehyde:NADP+ oxidoreductase (EC 1.2.1.5), encoded by APHX01000023_1_130 or APHX01000023_1_75. KEGG R04892; MetaNetX MNXR109197.
- H2O + NAD + Methylimidazoleacetaldehyde <=> 2 H+ + NADH + Methylimidazoleacetate in the cytosol. 3-Methylimidazole acetaldehyde:NAD+ oxidoreductase (EC 1.2.1.5), encoded by APHX01000023_1_130 or APHX01000023_1_75. KEGG R04996; MetaNetX MNXR109276.
- NAD + Chloral hydrate => 2 H+ + NADH + Trichloroacetate in the cytosol. Chloral:NAD(P)+ oxidoreductase (EC 1.2.1.5), encoded by APHX01000023_1_130 or APHX01000023_1_75. KEGG R07104; MetaNetX MNXR110812.
- H2O + NAD + Butanal => 2 H+ + NADH + Butyrate in the cytosol. aldehyde dehydrogenase [NAD(P)+] (EC 1.2.1.5), encoded by APHX01000023_1_130 or APHX01000023_1_75.
- H2O + NADP + Indoleacetaldehyde <=> 2 H+ + NADPH + Indoleacetate in the cytosol. aldehyde dehydrogenase (indole-3-acetaldehyde, NADP), mitochondrial (EC 1.2.1.5), encoded by APHX01000023_1_130 or APHX01000023_1_75.
- H2O + NAD + Decanal <=> 2 H+ + NADH + Decanoate in the cytosol. aldehyde dehydrogenase [NAD(P)+] (EC 1.2.1.5), encoded by APHX01000023_1_130 or APHX01000023_1_75. MetaNetX MNXR120268.
- H2O + NAD + Dodecanal <=> 2 H+ + NADH + ddca in the cytosol. aldehyde dehydrogenase [NAD(P)+] (EC 1.2.1.5), encoded by APHX01000023_1_130 or APHX01000023_1_75. MetaNetX MNXR120269.
- H2O + NAD + tetradecanal <=> 2 H+ + NADH + Myristic acid in the cytosol. aldehyde dehydrogenase [NAD(P)+] (EC 1.2.1.5), encoded by APHX01000023_1_130 or APHX01000023_1_75.
- H2O + NAD + pentanal <=> 2 H+ + NADH + Valerate in the cytosol. aldehyde dehydrogenase [NAD(P)+] (EC 1.2.1.5), encoded by APHX01000023_1_130 or APHX01000023_1_75.
- H2O + NAD + hexanal <=> 2 H+ + NADH + Hexanoate in the cytosol. aldehyde dehydrogenase [NAD(P)+] (EC 1.2.1.5), encoded by APHX01000023_1_130 or APHX01000023_1_75.
- H2O + NAD + Heptanal <=> 2 H+ + NADH + HPA in the cytosol. aldehyde dehydrogenase [NAD(P)+] (EC 1.2.1.5), encoded by APHX01000023_1_130 or APHX01000023_1_75.
- H2O + NAD + nonanal <=> 2 H+ + NADH + Nonanoate in the cytosol. aldehyde dehydrogenase [NAD(P)+] (EC 1.2.1.5), encoded by APHX01000023_1_130 or APHX01000023_1_75.
- H2O + NAD + Aldophosphamide <=> 2 H+ + NADH + Carboxyphosphamide in the cytosol. carboxyphosphamide:NAD+ oxidoreductase (EC 1.2.1.5), encoded by APHX01000023_1_130 or APHX01000023_1_75. KEGG R08282; MetaNetX MNXR111837.
- H2O + NADP + Aldophosphamide <=> 2 H+ + NADPH + Carboxyphosphamide in the cytosol. carboxyphosphamide:NADP+ oxidoreductase (EC 1.2.1.5), encoded by APHX01000023_1_130 or APHX01000023_1_75. KEGG R08283; MetaNetX MNXR111838.
- H2O + NAD + 3-Carbamoyl-2-phenylpropionaldehyde <=> 2 H+ + NADH + 3-Carbamoyl-2-phenylpropionic acid in the cytosol. 3-carbamoyl-2-phenylpropionaldehyde:NAD+ oxidoreductase (EC 1.2.1.5), encoded by APHX01000023_1_130 or APHX01000023_1_75. KEGG R08307; MetaNetX MNXR111859.

Genes: APHX01000023_1_130, APHX01000023_1_75, APHX01000015_1_26, APHX01000057_1_6